AGORA2 Streptococcus mutans 5DC8: Exchange/demand reaction
Organism: Streptococcus mutans 5DC8
161 reactions and 121 genes.

- ATP + H2O -> ADP + H+ + phosphate in the cytosol. Demand for ATP, Cytosolic, no gene assigned. MetaNetX MNXR892.
- -> DNA replication in the cytosol. DNA replication, encoded by (WP_002273633.1 or WP_002263167.1 or D816_RS04050) and (D816_RS0109760 or WP_011074552.1) and D816_RS06935 and (D816_RS09665 or dnaA [WP_002262648.1]) and unknown gene and (WP_018110199.1 or D816_RS04795) and D816_RS03050 and (topA [WP_002262866.1] or D816_RS05305) and D816_RS04355 and D816_RS07090 and D816_RS04525 and D816_RS04445 and (D816_RS02145 or WP_002262561.1) and D816_RS04385 and (I6L88_RS00115 [WP_002263454.1] or D816_RS01445 or I6L88_RS00510 [WP_002261867.1]) and D816_RS09660 and (WP_002262562.1 or D816_RS02150) and D816_RS02745 and D816_RS01220 and D816_RS02910 and D816_RS02380 and unknown gene and D816_RS07585.
- -> Protein biosynthesis in the cytosol. Protein biosynthesis, encoded by D816_RS00755 and D816_RS01450 and D816_RS08870 and D816_RS00795 and D816_RS02540 and D816_RS01340 and D816_RS00825 and unknown gene and D816_RS01625 and D816_RS00765 and D816_RS05895 and unknown gene and D816_RS00760 and D816_RS00215 and D816_RS00740 and D816_RS07225 and D816_RS05500 and D816_RS04730 and (D816_RS00365 or D816_RS01615) and D816_RS08865 and D816_RS00750 and D816_RS03065 and D816_RS00835 and D816_RS06820 and D816_RS01890 and D816_RS07725 and D816_RS08110 and D816_RS00090 and D816_RS00890 and D816_RS08115 and D816_RS00380 and D816_RS00730 and D816_RS00360 and D816_RS00785 and D816_RS06115 and D816_RS05495 and D816_RS06605 and D816_RS09615 and D816_RS00815 and D816_RS03955 and D816_RS01115 and D816_RS01630 and D816_RS04005 and D816_RS06600 and D816_RS00715 and D816_RS01440 and (D816_RS02620 or D816_RS00345 or D816_RS01090) and D816_RS05980 and D816_RS00745 and D816_RS06310 and D816_RS07730 and unknown gene and D816_RS02485 and D816_RS00350 and D816_RS00140 and D816_RS02725 and D816_RS00775 and D816_RS00790 and D816_RS00710 and D816_RS08255 and D816_RS03055 and D816_RS00820 and D816_RS00770 and D816_RS01620 and D816_RS00780 and D816_RS05970 and D816_RS00725 and D816_RS08205 and D816_RS00230 and D816_RS00675 and D816_RS00705 and D816_RS09080 and D816_RS08920 and D816_RS00735 and D816_RS08940 and (fmt [WP_002263042.1] or D816_RS07580) and D816_RS03895.
- -> RNA transcription in the cytosol. RNA transcription, encoded by unknown genes and D816_RS05735 and D816_RS03030 and D816_RS03035 and D816_RS03045 and D816_RS05880 and D816_RS06100 and D816_RS00830 and (D816_RS08225 or WP_002282597.1) and D816_RS00900 and D816_RS00905 and D816_RS07835.
Boundary reactions, cytosol, leaves the system: 2-(Hydroxymethyl)phenol; 4-Hydroxy-benzyl alcohol; 5-deoxyribose; 5-Methylthio-D-ribose; Hydroquinone; teichuronic acid (GlcA + GalNac, 45 repeating unit).
Boundary reactions, cytosol, both ways: 4,5-dihydroxy-2,3-pentanedione; Produced biomass; Peptidoglycan polymer (n-1 subunits).
Boundary reactions, extracellular space, both ways: meso-2,6-Diaminoheptanedioate; 4-Aminobenzoate; chenodeoxycholate; L-cysteate(1-); Acetate; Acetaldehyde; N-acetyl-D-glucosamine; (R)-Acetoin; Adenine; L-alanine; L-alanyl-L-aspartate; L-alanyl-L-glutamine; L-alanyl-L-glutamate; L-alanylglycine; L-alanyl-L-histidine; L-alanyl-L-leucine; L-alanyl-L-threonine; L-arabinose; Arbutin; L-arginine; Arsenobetaine; L-aspartate; Biotin; butanesulfonate; benzoate; Benzamide; calcium(2+); Cadmium; cellobiose; L-cysteinylglycine; Choline; Cholate; Choline sulfate; Citrate; Chloride; Carbon dioxide; Co2+; L-Carnitine; crotonobetaine; Cu2+; L-cysteine; deoxycholic acid; Gemcitabine; 2,2-Difluorodeoxyuridine; glycochenodeoxycholate; Diacetyl; ethanesulfonate; Ethanol; Fe2+; Fe3+; Ferrichrome; Folate; Formate; D-Fructose; D-Galactose; galactitol; D-Glucosamine; gamma-butyrobetaine; glycocholate; D-glucose; L-glutamine; L-glutamate; Glycine; Glycyl-L-asparagine; Glycyl-L-aspartate; glycine betaine; Gly-Cys; Glycyl-L-glutamine; Glycyl-L-glutamate; Glycylleucine; Glycyl-L-methionine; Glycylphenylalanine; Glycylproline; Glycyl-L-tyrosine; Guanine; proton; Water; Hydrogen sulfide; hexanesulfonate; Hg2+; L-histidine; L-isoleucine; Chicory inulin; Isethionic acid; potassium; Kestose (2 fru, 1 glc inulin-type fructo-oligosaccharide); Kestopentaose (4 fru, 1 glc inulin-type fructo-oligosaccharide); Kestotetraose (3 fru, 1 glc inulin-type fructo-oligosaccharide); L-lactate; Lactose; L-leucine; L-lysine; Maltose; Maltohexaose; maltotriose; D-Mannose; mannotriose (beta-1,4); Melibiose; D-Methionine; L-methionine; L-methionyl-L-alanine; L-methionine-R-sulfoxide; L-Methionine Sulfoxide; magnesium; Mn2+; D-Mannitol; 3-(n-Morpholino)Propanesulfonic Acid; Menaquinone 7; methanesulfonate; Nicotinate; Nicotinamide; Ammonium; NMN; O2; Lead; L-phenylalanine; Protoheme; hydrogenphosphate; (R)-Pantothenate; L-proline; Putrescine; Pyridoxamine; Raffinose; Riboflavin; Salicin; D-glucitol; L-serine; sulfate; Spermidine; starch, structure 1 (1,6-{7[1,4-Glc], 4[1,4-Glc]}); starch, structure 2 (1,6-{2[1,4-Glc], [1,4-Glc]}); Stachyose; Succinate; Sucrose; sulfoacetate; Taurine; taurocholate; taurochenodeoxycholate; Taurodeoxycholic acid; Thiamin; L-threonine; Trehalose; L-tryptophan; L-tyrosine; uracil; L-valine; xylitol; Zinc.